One subsystem of AGORA2 Staphylococcus aureus A6224, a genome-scale metabolic model of Staphylococcus aureus A6224, version 2.01: 67 reactions and 30 genes.

- 2,3-cyclic UMP(1-) + Water => 3-UMP(2-) + proton in the cytosol. 2,3-Cyclic UMP 3-nucleotidohydrolase (EC 3.1.4.16), encoded by SAHG_RS15870 or SAHG_RS08775.
- 2,3-Cyclic CMP + Water => 3-cmp + proton in the cytosol. 2,3-Cyclic CMP 3-nucleotidohydrolase (EC 3.1.4.16), encoded by SAHG_RS15870 or SAHG_RS08775.
- 2,3-Cyclic AMP + Water => 3-AMP(2-) + proton in the cytosol. 2,3-Cyclic AMP 3-nucleotidohydrolase (EC 3.1.4.16), encoded by SAHG_RS15870 or SAHG_RS08775.
- 2,3-Cyclic GMP + Water => 3-GMP + proton in the cytosol. 2,3-Cyclic GMP 3-nucleotidohydrolase (EC 3.1.4.16), encoded by SAHG_RS15870 or SAHG_RS08775.
- AMP + ATP <=> 2 ADP in the cytosol. Adenylate Kinase (EC 2.7.4.3), encoded by 553568.3.2553_17.peg.
- AMP + triphosphate(5-) <=> ADP + Diphosphate in the cytosol. adenylate kinase (Inorganic triphosphate) (EC 2.7.4.3), encoded by SAHG_RS17235.
- AMP + GTP <=> ADP + GDP in the cytosol. Adentylate Kinase (GTP) (EC 2.7.4.10, 2.7.4.4), encoded by 553568.3.2553_17.peg.
- ATP => 3,5-cyclic AMP(1-) + Diphosphate in the cytosol. Adenylate Cyclase (EC 4.6.1.1), encoded by SAHG_RS15970 or SAHG_RS15970.
- ADPribose + Water => AMP + 2 proton + alpha-D-Ribose 5-phosphate in the cytosol. ADPribose Diphosphatase (EC 3.6.1.13), encoded by SAHG_RS09715.
- Water + adenosine 3,5-bismonophosphate(4-) => AMP + hydrogenphosphate in the cytosol. 3, 5-Bisphosphate Nucleotidase (EC 3.1.3.7, 3.1.3.97), no gene assigned.
- ATP + Cytidine => ADP + CMP + proton in the cytosol. ATPcytidine 5-Phosphotransferase (EC 2.7.1.213, 2.7.1.48), encoded by SAHG_RS10255.
- Cytidine + GTP => CMP + GDP + proton in the cytosol. cytidine kinase (GTP) (EC 2.7.1.213, 2.7.1.48), encoded by SAHG_RS10255.
- ATP + CMP <=> ADP + CDP in the cytosol. Cytidylate Kinase (CMP) (EC 2.7.4.14, 2.7.4.25), encoded by SAHG_RS15055.
- AMP + CTP <=> ADP + CDP in the cytosol. adenylate kinase (CTP), encoded by 553568.3.2553_17.peg.
- ATP + CDP <=> ADP + CTP in the cytosol. Nucleoside-Diphosphate Kinase (ATP:CDP) (EC 2.7.4.6), encoded by SAHG_RS15015.
- CTP + Reduced thioredoxin => dCTP + Water + Oxidized thioredoxin in the cytosol. ribonucleoside-triphosphate reductase (CTP) (EC 1.17.4.2), encoded by SAHG_RS11195.
- AMP + dCTP <=> ADP + dCDP in the cytosol. adenylate kinase (dCTP), encoded by 553568.3.2553_17.peg.
- ATP + dCMP <=> ADP + dCDP in the cytosol. Cytidylate Kinase (dCMP) (EC 2.7.4.13, 2.7.4.14, 2.7.4.25), encoded by SAHG_RS15055.
- ATP + dCDP <=> ADP + dCTP in the cytosol. Nucleoside-Diphosphate Kinase (ATP:dCDP) (EC 2.7.4.6), encoded by SAHG_RS15015.
- CDP + Reduced thioredoxin => dCDP + Water + Oxidized thioredoxin in the cytosol. Ribonucleoside-Diphosphate Reductase (CDP) (EC 1.17.4.1), encoded by SAHG_RS14355 and SAHG_RS14350 and SAHG_RS14360.
- ATP + Deoxyuridine => ADP + dUMP + proton in the cytosol. Deoxyuridine Kinase (ATP:Deoxyuridine) (EC 2.7.1.145, 2.7.1.21), encoded by SAHG_RS16800.
- dUMP + 5,10-Methylenetetrahydrofolate => 7,8-Dihydrofolate + dTMP in the cytosol. Thymidylate Synthase (EC 2.1.1.45), encoded by 553568.3.1561_20.peg.
- ATP + dTMP => ADP + dTDP in the cytosol. DTMP Kinase (EC 2.7.4.12, 2.7.4.13, 2.7.4.9), encoded by SAHG_RS06750.
- AMP + dTTP <=> ADP + dTDP in the cytosol. adenylate kinase (dTTP), encoded by 553568.3.2553_17.peg.
- ATP + dTDP <=> ADP + dTTP in the cytosol. Nucleoside-Diphosphate Kinase (ATP:dTDP) (EC 2.7.4.6), encoded by SAHG_RS15015.
- Deoxyuridine + hydrogenphosphate <=> 2-Deoxy-D-ribose 1-phosphate + uracil in the cytosol. Deoxyuridine Phosphorylase (EC 2.4.2.1, 2.4.2.2, 2.4.2.3, 2.4.2.4), encoded by (SAHG_RS05090 or SAHG_RS08140) or SAHG_RS16715.
- Water + Inosine => Hypoxanthine + D-ribose in the cytosol. Inosine hydrolase (EC 3.2.2.8), encoded by SAHG_RS09255.
- ATP + GDP <=> ADP + GTP in the cytosol. Nucleoside-Diphosphate Kinase (ATP:GDP) (EC 2.7.4.6), encoded by SAHG_RS15015.
- ATP + UDP <=> ADP + UTP in the cytosol. Nucleoside-Diphosphate Kinase (ATP:UDP) (EC 2.7.4.6), encoded by 553568.3.2088_16.peg.
- ATP + Ammonium + UTP => ADP + CTP + 2 proton + hydrogenphosphate in the cytosol. CTP Synthase (NH3) (EC 6.3.4.2), encoded by SAHG_RS16760.
- Cytidine + UTP => CMP + proton + UDP in the cytosol. UTPcytidine 5-phosphotransferase (EC 2.7.1.48), encoded by SAHG_RS10255.
- Reduced thioredoxin + UTP => dUTP + Water + Oxidized thioredoxin in the cytosol. ribonucleoside-triphosphate reductase (UTP) (EC 1.17.4.2), encoded by SAHG_RS11195.
- AMP + dUTP <=> ADP + dUDP in the cytosol. adenylate kinase (dUTP), encoded by 553568.3.2553_17.peg.
- ATP + dUDP <=> ADP + dUTP in the cytosol. Nucleoside-Diphosphate Kinase (ATP:dUDP) (EC 2.7.4.6), encoded by SAHG_RS15015.
- AMP + UTP <=> ADP + UDP in the cytosol. Uridine triphosphate:AMP phosphotransferase (EC 2.7.4.10), encoded by 553568.3.2553_17.peg.
- AMP + Water => Adenosine + hydrogenphosphate in the cytosol. 5-Nucleotidase (AMP) (EC 3.1.3.5), encoded by SAHG_RS11815.
- Adenosine + hydrogenphosphate <=> Adenine + alpha-D-Ribose 1-phosphate in the cytosol. Purine-Nucleoside Phosphorylase (Adenosine) (EC 2.4.2.1), encoded by SAHG_RS08140 or SAHG_RS05090.
- hydrogenphosphate + xanthosine <=> alpha-D-Ribose 1-phosphate + Xanthine in the cytosol. Purine-Nucleoside Phosphorylase (Xanthosine) (EC 2.4.2.-, 2.4.2.1), encoded by SAHG_RS05090 or SAHG_RS08140.
- ADP + Reduced thioredoxin => dADP + Water + Oxidized thioredoxin in the cytosol. Ribonucleoside-Diphosphate Reductase (ADP) (EC 1.17.4.1), encoded by SAHG_RS14355 and SAHG_RS14360 and SAHG_RS14350.
- AMP + dATP <=> ADP + dADP in the cytosol. adenylate kinase (dATP), encoded by 553568.3.2553_17.peg.
- dATP + GMP <=> dADP + GDP in the cytosol. guanylate kinase (GMPdATP) (EC 2.7.4.8), encoded by SAHG_RS13585.
- ATP + dADP <=> ADP + dATP in the cytosol. Nucleoside-Diphosphate Kinase (ATP:dADP) (EC 2.7.4.6), encoded by SAHG_RS15015.
- ATP + dAMP(2-) <=> ADP + dADP in the cytosol. ATP:AMP Phosphotransferase Ec:2.7.4.11, encoded by SAHG_RS17235.
- GDP + Reduced thioredoxin => dGDP + Water + Oxidized thioredoxin in the cytosol. Ribonucleoside-Diphosphate Reductase (GDP) (EC 1.17.4.1), encoded by SAHG_RS14355 and SAHG_RS14350 and SAHG_RS14360.
- AMP + dGTP <=> ADP + dGDP in the cytosol. adenylate kinase (dGTP), encoded by 553568.3.2553_17.peg.
- ATP + dGMP <=> ADP + dGDP in the cytosol. Deoxyguanylate Kinase (dGMP:ATP) (EC 2.7.4.12, 2.7.4.13, 2.7.4.8), encoded by SAHG_RS13585.
- ATP + dGDP <=> ADP + dGTP in the cytosol. Nucleoside-Diphosphate Kinase (ATP:dGDP) (EC 2.7.4.6), encoded by SAHG_RS15015.
- Reduced thioredoxin + UDP => dUDP + Water + Oxidized thioredoxin in the cytosol. Ribonucleoside-Diphosphate Reductase (UDP) (EC 1.17.4.1), encoded by SAHG_RS14350 and SAHG_RS14360 and SAHG_RS14355.
- ATP + Reduced thioredoxin => dATP + Water + Oxidized thioredoxin in the cytosol. ribonucleoside-triphosphate reductase (ATP) (EC 1.17.4.2), encoded by SAHG_RS11195.
- GTP + Reduced thioredoxin => dGTP + Water + Oxidized thioredoxin in the cytosol. ribonucleoside-triphosphate reductase (GTP) (EC 1.17.4.2), encoded by SAHG_RS11195.
- ATP + Thymidine => ADP + dTMP + proton in the cytosol. Thymidine Kinase (ATP:Thymidine) (EC 2.7.1.145, 2.7.1.21), encoded by SAHG_RS16800.
- ATP + UMP => ADP + UDP in the cytosol. uridylate kinase (UMP) (EC 2.7.4.22), no gene assigned.
- L-aspartate + GTP + IMP => N6-(1,2-Dicarboxyethyl)-AMP + GDP + 2 proton + hydrogenphosphate in the cytosol. Adenylosuccinate Synthase (EC 6.3.4.4), encoded by 553568.3.1421.peg.
- Cytidine + ITP(3-) => CMP + proton + IDP(3-) in the cytosol. ITPcytidine 5-phosphotransferase (EC 2.7.4.14), encoded by SAHG_RS15055.
- ATP + IDP(3-) <=> ADP + ITP(3-) in the cytosol. Nucleoside-Diphosphate Kinase (ATP:IDP) (EC 2.7.4.6), encoded by SAHG_RS15015.
- ATP + 2-deoxyadenosine => ADP + dAMP(2-) + proton in the cytosol. Deoxyadenosine Kinase (EC 2.7.1.145, 2.7.1.74, 2.7.1.76), encoded by (SAHG_RS08545 or SAHG_RS08550) and (SAHG_RS08550 or SAHG_RS08545).
- dAMP(2-) + Water => 2-deoxyadenosine + hydrogenphosphate in the cytosol. 5-Nucleotidase (dAMP) (EC 3.1.3.5, 3.1.3.89), encoded by SAHG_RS11815.
- ATP + GMP <=> ADP + GDP in the cytosol. Guanylate Kinase (GMP:ATP) (EC 2.7.4.8), encoded by SAHG_RS13585.
- GMP + 2 proton + Nicotinamide adenine dinucleotide phosphate - reduced => IMP + Nicotinamide adenine dinucleotide phosphate + Ammonium in the cytosol. GMP Reductase (EC 1.7.1.7), encoded by 553568.3.1652.peg.
- Water + IMP + Nicotinamide adenine dinucleotide => proton + Nicotinamide adenine dinucleotide - reduced + Xanthosine 5-phosphate in the cytosol. IMP Dehydrogenase (EC 1.1.1.205), encoded by 553568.3.432_19.peg.
- ATP + L-glutamine + Water + Xanthosine 5-phosphate => AMP + L-glutamate + GMP + 2 proton + Diphosphate in the cytosol. GMP Synthase (EC 6.3.5.2), encoded by 553568.3.431_17.peg.
- GMP + Water => Guanosine + hydrogenphosphate in the cytosol. 5-Nucleotidase (GMP) (EC 3.1.3.5), encoded by SAHG_RS11815.
- Guanosine + Water => Guanine + D-ribose in the cytosol. Guanosine ribohydrolase (EC 3.2.2.1), encoded by SAHG_RS09255.
- Water + Xanthosine 5-phosphate => hydrogenphosphate + xanthosine in the cytosol. 5-Nucleotidase (XMP) (EC 3.1.3.5), encoded by SAHG_RS11815.
- Water + xanthosine => D-ribose + Xanthine in the cytosol. Xanthosine hydrolase (EC 3.2.2.8), encoded by SAHG_RS09255.
- dGMP + Water => Deoxyguanosine + hydrogenphosphate in the cytosol. 5-Nucleotidase (dGMP) (EC 3.1.3.5, 3.1.3.89), encoded by SAHG_RS11815.
- ATP + Deoxyguanosine => ADP + dGMP + proton in the cytosol. ATP:Deoxyguanosine 5-Phosphotransferase (EC 2.7.1.113), encoded by (SAHG_RS08550 or SAHG_RS08545) and (SAHG_RS08545 or SAHG_RS08550).

Genes: SAHG_RS15870, SAHG_RS08775, 553568.3.2553_17.peg, SAHG_RS17235, SAHG_RS15970, SAHG_RS09715, 553568.3.1421.peg, SAHG_RS16760, SAHG_RS10255, SAHG_RS15055, SAHG_RS08545, SAHG_RS08550, SAHG_RS13585, SAHG_RS06750, SAHG_RS16800, SAHG_RS05090, SAHG_RS08140, SAHG_RS16715, 553568.3.1652.peg, 553568.3.431_17.peg, SAHG_RS09255, 553568.3.432_19.peg, SAHG_RS15015, 553568.3.2088_16.peg, SAHG_RS11815, SAHG_RS14355, SAHG_RS14360, SAHG_RS14350, SAHG_RS11195, 553568.3.1561_20.peg

Subsystem: Nucleotide interconversion